Threonine and Lysine Metabolism in Saccharomyces cerevisiae S288C
Subsystem of Results_151012_glucose_0.25_iMM904_NADcorrected_1127_FTHFLm_g_m_n_c (tlawrence3/Tasmanian-Devil), a genome-scale metabolic model of Saccharomyces cerevisiae S288C. It holds 11 reactions and 9 genes.
The model file names no subsystems; reactions are grouped by the subsystem or pathway that their identifiers have in BiGG, VMH, KEGG or MetaCyc, so a group may be only a fragment of its pathway.

- L 2 Aminoadipate → L 2 Aminoadipate 6 semialdehyde in the cytosol. L aminoadipate semialdehyde dehydrogenase  NADPH (EC 1.2.1.95, 1.2.1.), encoded by LYS2 [YBR115C] and LYS5 [YGL154C].
- L 2 Aminoadipate 6 semialdehyde + L_Glutamate ⇌ L_Saccharopine in the cytosol. Saccharopine dehydrogenase  NADP  L glutamate forming (EC 1.5.1.10, 1.5.1.9), encoded by LYS9 [YNR050C].
- L_Saccharopine ⇌ 2_Oxoglutarate + L_Lysine in the cytosol. Saccharopine dehydrogenase  NAD  L lysine forming (EC 1.5.1.7), encoded by LYS1 [YIR034C].
- L_Homoserine → O Phospho L homoserine in the cytosol. Homoserine kinase (EC 2.7.1.39), encoded by THR1 [YHR025W].
- O Phospho L homoserine → L_Threonine in the cytosol. Threonine synthase (EC 4.2.3.1), encoded by THR4 [YCR053W].
- 2 Hydroxybutane 1 2 4 tricarboxylate ⇌ But 1 ene 1 2 4 tricarboxylate in the mitochondrion. 2 methylcitrate dehydratase  mitochondrial, no gene assigned.
- But 1 ene 1 2 4 tricarboxylate ⇌ Homoisocitrate in the mitochondrion. Homoacontinate hydratase  mitochondrial (EC 4.2.1.114, 4.2.1.36), encoded by LYS4 [YDR234W].
- Homoisocitrate ⇌ Oxaloglutarate in the mitochondrion. Homoisocitrate dehydrogenase (EC 1.1.1.155, 1.1.1.286, 1.1.1.87), encoded by LYS12 [YIL094C].
- Oxaloglutarate ⇌ 2_Oxoadipate + CO2 in the mitochondrion. Non enzymatic reaction (EC 1.1.1.286, 1.1.1.87), no gene assigned.
- L_Threonine → 2_Oxobutanoate in the mitochondrion. L threonine deaminase  mitochondrial (EC 4.3.1.19), encoded by ILV1 [YER086W].
- 2_Oxobutanoate + Coenzyme_A → CO2 + Propanoyl_CoA in the mitochondrion. 2 Oxobutanoate dehydrogenase, no gene assigned.

Genes: LYS2, LYS5, LYS4, LYS12, THR1, LYS9, LYS1, ILV1, THR4